Cyanoamino acid metabolism in Desulfurispirillum indicum (strain ATCC BAA-1389 / S5)
Subsystem of Path2Models BMID000000141389, a genome-scale metabolic model of Desulfurispirillum indicum (strain ATCC BAA-1389 / S5). It holds 1 reaction and 2 genes.
The model assigns no subsystems; reactions are grouped by the KEGG pathway of their KEGG reaction, so a group may be only a fragment of its pathway. Arrows are two-way because the pipeline did not curate directions.

1. 5,10-Methylenetetrahydrofolate:glycine hydroxymethyltransferase (MNXR2619_i), EC 2.1.2.1
   (6R)-5,10-methylenetetrahydrofolate + H2O + glycine <-> L-serine + (6S)-5,6,7,8-tetrahydrofolate  (intracellular)
   Genes: Selin_1095 or MetaCyc_GHGZ_1121_MONOMER